One subsystem of AGORA2 Acinetobacter baumannii TYTH 1, a genome-scale metabolic model of Acinetobacter baumannii TYTH 1, version 2.01: 8 reactions and 12 genes.

1. Adenosine phosphosulfate reductase (Menaquinol), EC 1.8.4.8
   Menaquinol 8 + Phosphoadenosine phosphosulfate → 2 H+ + Menaquinone 8 + adenosine 3,5-bismonophosphate(4-) + Sulfite  (cytosol)
   Genes: 1100841.3.3294_12.peg or 1100841.3.959_12.peg

2. AMP,sulfite:(FAD) oxidoreductase, EC 1.8.99.2
   AMP + FAD + 2 H+ + Sulfite ⇌ 5-adenylyl sulfate(2-) + FADH2  (cytosol)
   Genes: M3Q_RS10655 and M3Q_RS10660

3. sulfite reductase (NADPH2), EC 1.8.1.2
   5 H+ + 3 NADPH + Sulfite → 3 H2O + Hydrogen sulfide + 3 NADP+  (cytosol)
   Genes: 1100841.3.3374_14.peg

4. Sulfate adenyltransferase, EC 2.7.7.4
   ATP + GTP + H2O + sulfate → 5-adenylyl sulfate(2-) + GDP + phosphate + Diphosphate  (cytosol)
   Genes: M3Q_RS06630 and M3Q_RS06625

5. Taurine dioxygenase, EC 1.14.11.17
   2-Oxoglutarate + O2 + Taurine → Aminoacetaldehyde + CO2 + H+ + Sulfite + Succinate  (cytosol)
   Genes: M3Q_RS09330

6. FMN-dependent monooxygenase taurine
   Reduced FMN + O2 + Taurine → Aminoacetaldehyde + FMN + H2O + H+ + Sulfite  (cytosol)
   Genes: M3Q_RS01310

7. AMP,sulfite:thioredoxin-disulfide oxidoreductase(adenosine-5-phosphosulfate-forming), EC 1.8.4.10
   H2O + Phosphoadenosine phosphosulfate + Reduced thioredoxin → AMP + 2 H+ + phosphate + Sulfite + Oxidized thioredoxin  (cytosol)
   Genes: (M3Q_RS04830 or M3Q_RS16445) and M3Q_RS16445

8. Thioredoxin reductase (EC 1.8.1.9)
   H+ + NADPH + Oxidized thioredoxin ⇌ NADP+ + Reduced thioredoxin  (cytosol)
   Genes: M3Q_RS05495

Genes: M3Q_RS10655, M3Q_RS10660, 1100841.3.3294_12.peg, 1100841.3.959_12.peg, M3Q_RS04830, M3Q_RS16445, M3Q_RS06630, M3Q_RS06625, 1100841.3.3374_14.peg, M3Q_RS09330, M3Q_RS01310, M3Q_RS05495

Subsystem: Sulfur metabolism